Carotenoid biosynthesis in Staphylococcus lugdunensis
Subsystem of 28035.9 (emmamglass/PATHGENN), a genome-scale metabolic model of Staphylococcus lugdunensis. It holds 3 reactions and 2 genes.
The model file names no subsystems; reactions are grouped by the subsystem or pathway that their identifiers have in BiGG, VMH, KEGG or MetaCyc, so a group may be only a fragment of its pathway.
The model names genes by KEGG entries, such as slg:SLGD_00188. These are probably homologs, not this organism's own genes.

1. 4,4'-Diapophytoene:Fad Oxidoreductase (rxn16594_c), EC 1.3.8.2
   FADH2 + (4E,6E,8E,10E,12E,14E,16E,18E,20E)-2,6,10,15,19,23-hexamethyltetracosa-2,4,6,8,10,12,14,16,18,20,22-undecaene → 4,4'-Diaponeurosporene + FAD  (cytosol)
   Genes: slg:SLGD_00188

2. Presqualene-Diphosphate Diphosphate-Lyase (15-Cis-4,4'-Diapophytoene-Forming) (rxn16635_c), EC 2.5.1.96
   Presqualene diphosphate → PPi + H+ + Dehydrosqualene  (cytosol)
   Genes: slg:SLGD_00187

3. 4,4'-Diapophytoene:Fad Oxidoreductase (rxn07468_c), EC 1.3.8.2
   Dehydrosqualene → 4,4'-Diaponeurosporene + 6 H+  (cytosol)
   Genes: slg:SLGD_00188

Genes: slg:SLGD_00188, slg:SLGD_00187